Lactobacillus reuteri strain 105o (Tjmoutinho/Lactobacillus): genome-scale metabolic model of Limosilactobacillus reuteri
File 1598.337.xml in the GitHub repository Tjmoutinho/Lactobacillus.

The model has 1026 reactions, 1099 metabolites and 494 genes. Metabolites by compartment: cytosol 1017, extracellular 82.
The model file names no subsystems; reactions are grouped by the subsystem or pathway that their identifiers have in BiGG, VMH, KEGG or MetaCyc, so a group may be only a fragment of its pathway.

Subsystems (reactions, genes):
- Reactions with no subsystem: 271, 203
- Transport: 90, 61
- Exchange and demand reactions: 83, 0
- Purine metabolism: 58, 45
- Pyrimidine metabolism: 48, 37
- Glycolysis / Gluconeogenesis: 19, 31
- Arginine and proline metabolism: 18, 14
- Fatty acid biosynthesis: 17, 4
- Galactose metabolism: 15, 10
- Porphyrin and chlorophyll metabolism: 15, 3
- Pentose phosphate pathway: 15, 20
- Glycine, serine and threonine metabolism: 14, 16
- Fatty acid elongation: 13, 2
- Ubiquinone and other terpenoid-quinone biosynthesis: 13, 9
- Amino sugar and nucleotide sugar metabolism: 12, 15
- Pantothenate and CoA biosynthesis: 11, 7
- Pentose and glucuronate interconversions: 11, 15
- One carbon pool by folate: 11, 9
- Nicotinate and nicotinamide metabolism: 11, 9
- Folate biosynthesis: 10, 7
- Alanine, aspartate and glutamate metabolism: 10, 10
- Cysteine and methionine metabolism: 10, 13
- Glycerophospholipid metabolism: 9, 6
- Terpenoid backbone biosynthesis: 9, 8
- Propanoate metabolism: 8, 10
- Primary bile acid biosynthesis: 8, 4
- Riboflavin metabolism: 8, 5
- Thiamine metabolism: 8, 8
- Pyruvate metabolism: 8, 14
- Peptidoglycan biosynthesis: 7, 4
- Streptomycin biosynthesis: 7, 13
- Lysine biosynthesis: 7, 4
- Fructose and mannose metabolism: 7, 7
- Naphthalene degradation: 7, 5
- Starch and sucrose metabolism: 6, 5
- Vitamin B6 metabolism: 6, 3
- Anthocyanin biosynthesis: 6, 1
- Valine, leucine and isoleucine degradation: 6, 3
- Glutathione metabolism: 4, 5
- Glycerolipid metabolism: 4, 7
- Atrazine degradation: 4, 3
- Geraniol degradation: 4, 2
- Retinol metabolism: 4, 5
- Histidine metabolism: 4, 4
- Methane metabolism: 3, 4
- Phenylalanine metabolism: 3, 3
- alpha-Linolenic acid metabolism: 3, 1
- Fatty Acid Degradation: 3, 6
- Butanoate metabolism: 3, 2
- Drug metabolism - cytochrome P450: 3, 4
- Glyoxylate and dicarboxylate metabolism: 3, 3
- Tryptophan metabolism: 3, 2
- D-Glutamine and D-glutamate metabolism: 3, 3
- Sphingolipid metabolism: 2, 2
- Benzoate degradation: 2, 2
- Limonene and pinene degradation: 2, 1
- Ascorbate and aldarate metabolism: 2, 4
- Taurine and hypotaurine metabolism: 2, 2
- Inositol phosphate metabolism: 2, 1
- Steroid biosynthesis: 2, 1
- Carbon fixation in photosynthetic organisms: 2, 2
- Ether lipid metabolism: 2, 1
- superpathway of chorismate metabolism: 2, 1
- Polycyclic aromatic hydrocarbon degradation: 2, 1
- Lysine degradation: 2, 2
- Chloroalkane and chloroalkene degradation: 2, 4
- beta-Alanine metabolism: 2, 2
- D-Alanine metabolism: 2, 3
- Carotenoid biosynthesis: 2, 2
- Glycosphingolipid biosynthesis - ganglio series: 2, 3
- Zeatin biosynthesis: 2, 1
- Drug metabolism - other enzymes: 2, 4
- Biosynthesis of siderophore group nonribosomal peptides: 1, 1
- S-adenosyl-L-methionine cycle I: 1, 1
- (aminomethyl)phosphonate degradation: 1, 1
- Phosphonate and phosphinate metabolism: 1, 1
- pyruvate fermentation to opines: 1, 1
- L-proline biosynthesis II (from arginine): 1, 1
- fructan biosynthesis: 1, 1
- glycerol degradation I: 1, 1
- citrate lyase activation: 1, 1
- Clavulanic acid biosynthesis: 1, 2
- Aminobenzoate degradation: 1, 1
- acetyl-CoA fermentation to butanoate II: 1, 1
- Synthesis and degradation of ketone bodies: 1, 2
- 1,3-propanediol biosynthesis (engineered): 1, 1
- Lipoic acid metabolism: 1, 1
- succinoglycan biosynthesis: 1, 2
- Phenylalanine, tyrosine and tryptophan biosynthesis: 1, 1
- Flavone and flavonol biosynthesis: 1, 1
- rubber biosynthesis: 1, 1
- Nitrogen metabolism: 1, 1
- sophoraflavanone G biosynthesis: 1, 1
- heterolactic fermentation: 1, 1
- ATP biosynthesis: 1, 4
- Citrate cycle (TCA cycle): 1, 1
- Lipopolysaccharide biosynthesis: 1, 1
- superpathway of methylglyoxal degradation: 1, 4
- aerobic respiration I (cytochrome c): 1, 1
- dibenzothiophene desulfurization: 1, 1
- lactose degradation II: 1, 2
- Toluene degradation: 1, 1
- Cyanoamino acid metabolism: 1, 1
- Metabolism of xenobiotics by cytochrome P450: 1, 4
- L-lysine biosynthesis V: 1, 1
- Sesquiterpenoid and triterpenoid biosynthesis: 1, 1
- Styrene degradation: 1, 1
- C5-Branched dibasic acid metabolism: 1, 1
- Tyrosine metabolism: 1, 4
- sedoheptulose bisphosphate bypass: 1, 2
- pentose phosphate pathway (oxidative branch) I: 1, 1
- 2'-deoxymugineic acid phytosiderophore biosynthesis: 1, 1
- superpathway of pentose and pentitol degradation: 1, 1
- enterobacterial common antigen biosynthesis: 1, 0
- Valine, leucine and isoleucine biosynthesis: 1, 0
- L-isoleucine degradation I: 1, 0
- poly(ribitol phosphate) wall teichoic acid biosynthesis I (B. subtilis): 1, 0

Biomass reaction GramPositiveBiomass auto biomass: 41.2914 ATP + 0.00793966 NAD + 0.00793966 NADP + 0.00793966 CoA + 0.00793966 FAD + 0.00793966 Pyridoxal phosphate + 0.00793966 S-Adenosyl-L-methionine + 0.261005 L-Glutamate + 0.00793966 Heme + 0.00793966 Mn2+ + 0.409331 Glycine + 0.00793966 Zn2+ + 0.267561 L-Alanine + 0.0424026 GTP + 0.323695 L-Lysine + 0.148326 L-Aspartate + 0.00793966 GSH + 0.00793966 Sulfate + 0.193398 L-Arginine + 0.0261242 CTP + 0.261005 L-Glutamine + 0.216753 L-Serine + 0.00793966 TPP + 0.00793966 Cu2+ + 0.113498 L-Methionine + 0.0282247 UTP + 0.00793966 Ca2+ + 0.0544956 L-Tryptophan + 0.176189 L-Phenylalanine + 41.257 H+ + 0.11104 L-Tyrosine + 0.056954 L-Cysteine + 0.00793966 Tetrahydrofolate + 0.00793966 Cl- + 0.34746 L-Leucine + 0.0165264 dATP + 0.00793966 Putrescine + 0.0819482 L-Histidine + 0.161028 L-Proline + 0.148326 L-Asparagine + 0.00793966 Co2+ + 0.307716 L-Valine + 0.186842 L-Threonine + 0.00793966 Calomide + 0.00793966 10-Formyltetrahydrofolate + 0.00793966 K+ + 0.00793966 Riboflavin + 0.0103502 dGTP + 0.00793966 Mg + 0.00793966 Spermidine + 0.270429 L-Isoleucine + 0.00793966 5-Methyltetrahydrofolate + 0.0103502 dCTP + 0.0165264 TTP + 0.00793966 Siroheme + 0.00180606 Bactoprenyl diphosphate + 0.00793966 Fe2+ + 0.00793966 fe3 + 0.00180606 tcam + 0.00793966 ACP + 0.00793966 2-Demethylmenaquinone 8 + 0.00793966 Menaquinone 8 + 0.00858713 phosphatidylethanolamine dioctadecanoyl + 0.00858713 Phosphatidylglycerol dioctadecanoyl + 0.00793966 Ubiquinone-8 + 0.00180606 Peptidoglycan polymer (n subunits) + 0.00180606 glycerol teichoic acid (n=45), linked, unsubstituted + 0.00180606 glycerol teichoic acid (n=45), linked, D-ala substituted + 0.00180606 glycerol teichoic acid (n=45), linked, glucose substituted + 0.00858713 Diisoheptadecanoylphosphatidylethanolamine + 0.00858713 Dianteisoheptadecanoylphosphatidylethanolamine + 0.00858713 Diisoheptadecanoylphosphatidylglycerol + 0.00858713 Dianteisoheptadecanoylphosphatidylglycerol + 0.00180606 Stearoyllipoteichoic acid (n=24), linked, unsubstituted + 0.00180606 Isoheptadecanoyllipoteichoic acid (n=24), linked, unsubstituted + 0.00180606 Anteisoheptadecanoyllipoteichoic acid (n=24), linked, unsubstituted + 0.00180606 Stearoyllipoteichoic acid (n=24), linked, glucose substituted + 0.00180606 Isoheptadecanoyllipoteichoic acid (n=24), linked, glucose substituted + 0.00180606 Anteisoheptadecanoyllipoteichoic acid (n=24), linked, glucose substituted + 0.00180606 Stearoyllipoteichoic acid (n=24), linked, N-acetyl-D-glucosamine + 0.00180606 Isoheptadecanoyllipoteichoic acid (n=24), linked, N-acetyl-D-glucosamine + 0.00180606 Anteisoheptadecanoyllipoteichoic acid (n=24), linked, N-acetyl-D-glucosamine + 0.00180606 Stearoyllipoteichoic acid (n=24), linked, D-alanine substituted + 0.00180606 Isoheptadecanoyllipoteichoic acid (n=24), linked, D-alanine substituted + 0.00180606 Anteisoheptadecanoyllipoteichoic acid (n=24), linked, D-alanine substituted + 0.00858713 Stearoylcardiolipin (B. subtilis) + 0.00858713 Isoheptadecanoylcardiolipin (B. subtilis) + 0.00858713 Anteisoheptadecanoylcardiolipin (B. subtilis) + Protein biosynthesis + DNA replication + RNA transcription => 45.354 H2O + 41.257 ADP + 41.2491 Phosphate + 0.184899 PPi + 0.00793966 Dimethylbenzimidazole + 0.00793966 Cobinamide + Biomass + 0.00793966 apo-ACP + 0.00722423 Peptidoglycan polymer (n-1 subunits)